Aminobenzoate degradation in Methylocystis bryophila
Subsystem of mbry_add_bio_from_modelseed (xinlia/BuildGEM), a genome-scale metabolic model of Methylocystis bryophila. It holds 4 reactions.
The model file names no subsystems; reactions are grouped by the subsystem or pathway that their identifiers have in BiGG, VMH, KEGG or MetaCyc, so a group may be only a fragment of its pathway.

1. Benzoyl phosphate phosphohydrolase (rxn01034_c0), EC 3.6.1.7
   Benzoyl phosphate + H2O -> Benzoate + Phosphate + H+  (cytosol)

2. Acylamide aminohydrolase (rxn03869_c0), EC 3.5.1.4
   Benzamide + H2O -> NH3 + Benzoate  (cytosol)

3. mandelate racemase (rxn02688_c0), EC 5.1.2.2
   (S)-Mandelate <-> (R)-Mandelate  (cytosol)

4. 3-hydroxy-5-oxohexanoyl-CoA:acetate CoA-transferase (rxn07623_c0), EC 2.8.3.-, 2.8.3.8
   3-Hydroxy-5-oxohexanoate + Acetyl-CoA -> 3-Hydroxy-5-oxohexanoyl-CoA + Acetate  (cytosol)